Terpenoid backbone biosynthesis in Helicobacter pylori J99
Subsystem of 85963.7 (emmamglass/Bacterial_Pathogens_GENRE_Database), a genome-scale metabolic model of Helicobacter pylori J99. It holds 12 reactions and 11 genes.
The model file names no subsystems; reactions are grouped by the subsystem or pathway that their identifiers have in BiGG, VMH, KEGG or MetaCyc, so a group may be only a fragment of its pathway.
The model names genes by KEGG entries, such as hpj:jhp_0569. These are probably homologs, not this organism's own genes.

1. (E)-4-hydroxy-3-methylbut-2-en-1-yl-diphosphate:oxidized ferredoxin, EC 1.17.7.1
   2-C-methyl-D-erythritol2-4-cyclodiphosphate + 2 H+ + 2 Reducedferredoxin ⇌ 1-Hydroxy-2-methyl-2-butenyl 4-diphosphate + H2O + 2 Oxidizedferredoxin  (cytosol)
   Genes: hpj:jhp_0569

2. (E)-4-hydroxy-3-methylbut-2-en-1-yl diphosphate reductase, EC 1.17.1.2
   NADH + H+ + 1-Hydroxy-2-methyl-2-butenyl 4-diphosphate → H2O + NAD + DMAPP  (cytosol)
   Genes: piv:NCTC13079_00754 or hpy:HP0400

3. (2E,6E)-farnesyl diphosphate synthetase, EC 2.5.1.1
   Isopentenyldiphosphate + DMAPP → PPi + H+ + Geranyldiphosphate  (cytosol)
   Genes: hpj:jhp_0864

4. (2E,6E)-farnesyl diphosphate synthase, EC 2.5.1.10
   Geranyldiphosphate + Isopentenyldiphosphate → Farnesyldiphosphate + PPi + H+  (cytosol)
   Genes: hpj:jhp_0864

5. (2E,6E)-Farnesyl-Diphosphate:Isopentenyl-Diphosphate Farnesyltranstransferase (Adding 5 Isopentenyl Units), EC 2.5.1.90
   5 Isopentenyldiphosphate + Farnesyldiphosphate → 5 PPi + 5 H+ + Farnesylfarnesylgeraniol  (cytosol)
   Genes: hpj:jhp_0225

6. (E)-4-hydroxy-3-methylbut-2-en-1-yl diphosphate reductase, EC 1.17.1.2
   NADPH + H+ + 1-Hydroxy-2-methyl-2-butenyl 4-diphosphate → H2O + NADP + Isopentenyldiphosphate  (cytosol)
   Genes: piv:NCTC13079_00754 or hpy:HP0400

7. Di-Trans,Poly-Cis-Decaprenyl-Diphosphate:Isopentenyl-Diphosphate, EC 2.5.1.31
   7 Isopentenyldiphosphate + trans,trans,cis-Geranylgeranyl diphosphate → 7 PPi + 7 H+ + Bactoprenyl diphosphate  (cytosol)
   Genes: hpj:jhp_1142

8. CAAX protease, EC 3.4.22.-, 3.4.24.84
   S-Farnesyl protein + H2O ⇌ Peptide + Protein C-terminal S-farnesyl-L-cysteine  (cytosol)
   Genes: cgeo:CGEO_1271 or hpj:jhp_0999

9. Cdp-Me Kinase, EC 2.7.1.148
   4--cytidine5-diphospho-2-C-methyl-D-erythritol + ATP ⇌ 2-phospho-4--cytidine5-diphospho-2-C-methyl-D-erythritol + ADP + H+  (cytosol)
   Genes: hpj:jhp_1336

10. 1-Deoxy-D-xylulose-5-phosphate isomeroreductase, EC 1.1.1.267
   2-C-methyl-D-erythritol4-phosphate + NADP ⇌ NADPH + H+ + 1-deoxy-D-xylulose5-phosphate  (cytosol)
   Genes: hpj:jhp_0202

11. 2-C-methyl-D-erythritol 2,4-cyclodiphosphate synthase, EC 4.6.1.12
   CMP + 2-C-methyl-D-erythritol2-4-cyclodiphosphate → 2-phospho-4--cytidine5-diphospho-2-C-methyl-D-erythritol  (cytosol)
   Genes: hpj:jhp_0404

12. (R)-Mevalonate:NAD+ oxidoreductase (CoA-acetylating), EC 1.1.1.88
   Mevalonic acid + 2 NAD + CoA ⇌ 2 NADH + 2 H+ + HMG-CoA  (cytosol)

Genes: hpj:jhp_0569, cgeo:CGEO_1271, hpj:jhp_0999, hpj:jhp_1336, hpj:jhp_0202, hpj:jhp_1142, hpj:jhp_0404, hpj:jhp_0864, piv:NCTC13079_00754, hpy:HP0400, hpj:jhp_0225